AGORA2 Enterococcus faecalis Merz192: Plant polysaccharide degradation
Organism: Enterococcus faecalis Merz192
3 reactions.

- 2 H2O + Kestose (2 fru, 1 glc inulin-type fructo-oligosaccharide) => 2 D-Fructose + D-glucose in the extracellular space. Beta-2-1 fructan degradation, extracellular (EC 3.2.1.65), no gene assigned.
- 4 H2O + Kestopentaose (4 fru, 1 glc inulin-type fructo-oligosaccharide) => 4 D-Fructose + D-glucose in the extracellular space. Beta-2-1 fructan degradation, extracellular (EC 3.2.1.65), no gene assigned.
- 3 H2O + Kestotetraose (3 fru, 1 glc inulin-type fructo-oligosaccharide) => 3 D-Fructose + D-glucose in the extracellular space. Beta-2-1 fructan degradation, extracellular (EC 3.2.1.65), no gene assigned.